One subsystem of coreModel_gimme (diCenzo-GC/Tn-Core), a genome-scale metabolic model of an organism or community that the file does not name: 10 reactions and 11 genes.
The model file names no subsystems; reactions are grouped by the subsystem or pathway that their identifiers have in BiGG, VMH, KEGG or MetaCyc, so a group may be only a fragment of its pathway.

- O2 + L-Aspartate → H+ + H2O2 + Iminoaspartate in the cytosol. L-aspartate oxidase (EC 1.4.3.16), encoded by smc02599. PROTEIN_ASSOCIATION:nadB;KEGG_RID:R00481;PROTEIN_CLASS:1.4.3.16
- Glycerone-phosphate + Iminoaspartate → H+ + 2 H2O + Phosphate + Quinolinate in the cytosol. quinolinate synthase (EC 2.5.1.72), encoded by smc02601. PROTEIN_ASSOCIATION:nadA;KEGG_RID:R04292
- 2 H+ + Quinolinate + PRPP → CO2 + PPi + Nicotinate ribonucleotide in the cytosol. Nicotinate-nucleotide:pyrophosphate phosphoribosyltransferase (EC 2.4.2.19), encoded by smc02598. PROTEIN_ASSOCIATION:nadC;KEGG_RID:R03348;PROTEIN_CLASS:2.4.2.19
- ATP + Nicotinate ribonucleotide ⇌ PPi + Deamido-NAD in the cytosol. ATP:nicotinamide-nucleotide adenylyltransferase (EC 2.7.7.1, 2.7.7.18), encoded by smc03778. PROTEIN_ASSOCIATION:nadD;KEGG_RID:R03005;PROTEIN_CLASS:2.7.7.1
- ATP + NH3 + Deamido-NAD → NAD + PPi + AMP in the cytosol. Deamino-NAD+:ammonia ligase (AMP-forming) (EC 6.3.1.5, 6.3.5.1), encoded by smb20649. PROTEIN_ASSOCIATION:(nadE or nadE);KEGG_RID:R00189;PROTEIN_CLASS:6.3.1.5
- H2O + Nicotinate ribonucleotide → H+ + Phosphate + Nicotinate D-ribonucleoside in the cytosol. Nicotinate D-ribonucleotide phosphohydrolase (EC 3.1.3.5), encoded by smc04018. PROTEIN_ASSOCIATION:smc04018;KEGG_RID:R03346;PROTEIN_CLASS:3.1.3.5
- PPi + Nicotinate ribonucleotide ⇌ H+ + Niacin + PRPP in the cytosol. Nicotinate D-ribonucleotide:pyrophosphate phosphoribosyltransferase (EC 2.4.2.11), encoded by smc02276. PROTEIN_ASSOCIATION:pncB;KEGG_RID:R01724;PROTEIN_CLASS:2.4.2.11
- H2O + Nicotinamide ribonucleotide → H+ + Phosphate + N-Ribosylnicotinamide in the cytosol. Nicotinamide ribonucleotide phosphohydrolase (EC 3.1.3.5), encoded by smc04018. PROTEIN_ASSOCIATION:smc04018;KEGG_RID:R02323;PROTEIN_CLASS:3.1.3.5
- NAD + NADPH ⇌ NADH + NADP in the cytosol. NADPH:NAD+ oxidoreductase (B-specific) (EC 1.6.1.1, 1.6.1.2, 1.6.1.3), encoded by (smc03950 or smc03939) or smc03938. PROTEIN_ASSOCIATION:((pntAa or pntAb) or pntB or smc00300);KEGG_RID:R00112;PROTEIN_CLASS:1.6.1.2
- ATP + NAD ⇌ ADP + NADP in the cytosol. ATP:NAD+ 2'-phosphotransferase (EC 2.7.1.23), encoded by smc01331. PROTEIN_ASSOCIATION:ppnK;KEGG_RID:R00104;PROTEIN_CLASS:2.7.1.23

Subsystem: Nicotinate and nicotinamide metabolism